Nicotinate and nicotinamide metabolism in Acinetobacter baumannii strain 470.2668
Subsystem of iCN718 strain model 470.2668, a genome-scale metabolic model of Acinetobacter baumannii strain 470.2668. It holds 18 reactions and 16 genes.

1. L-aspartate oxidase (ASPO5), EC 1.5.99
   L-Aspartate + Fumarate -> H+ + Iminoaspartate + Succinate  (cytosol)
   Genes: ABAYE0935

2. Quinolinate synthase (QULNS), EC 2.5.1.72
   Dihydroxyacetone phosphate + Iminoaspartate -> 2 H2O + Phosphate + Quinolinate  (cytosol)
   Genes: ABAYE3104

3. Nicotinate-nucleotide diphosphorylase (carboxylating) (NNDPR), EC 2.4.2.19
   2 H+ + 5-Phospho-alpha-D-ribose 1-diphosphate + Quinolinate -> CO2 + Nicotinate D-ribonucleotide + Diphosphate  (cytosol)
   Genes: ABAYE3823

4. 5'-nucleotidase (NT5C), EC 3.1.3.-, 3.1.3.5
   H2O + Nicotinate D-ribonucleotide -> Nicotinate D-ribonucleoside + Phosphate  (cytosol)
   Genes: ABAYE1047 or ABAYE1886

5. NAPRTase (rev) (NAPRT), EC 2.4.2.11
   Nicotinate D-ribonucleotide + Diphosphate -> H+ + Nicotinate + 5-Phospho-alpha-D-ribose 1-diphosphate  (cytosol)
   Genes: ABAYE0102

6. Nicotinate-nucleotide adenylyltransferase (NNATr), EC 2.7.7.1, 2.7.7.18
   ATP C10H12N5O13P3 + H+ + Nicotinate D-ribonucleotide -> Deamino-NAD+ + Diphosphate  (cytosol)
   Genes: ABAYE0916 or ABAYE0916

7. Nicotinate-mononucleotide adenylyltransferase (NADS2), EC 6.3.5.1
   ATP C10H12N5O13P3 + Deamino-NAD+ + L-Glutamine + H2O -> AMP C10H12N5O7P + L-Glutamate + H+ + NAD+ + Diphosphate  (cytosol)
   Genes: ABAYE2955

8. Deamino-NAD+ nucleotidohydrolase (DNADDP), EC 3.6.1.22, 3.6.1.9
   Deamino-NAD+ + H2O <-> AMP C10H12N5O7P + 2 H+ + Nicotinate D-ribonucleotide  (cytosol)
   Genes: ABAYE2666

9. L-aspartate oxidase (ASPO2), EC 1.4.1.21
   L-Aspartate + NAD+ <-> 2 H+ + Iminoaspartate + NADH  (cytosol)
   Genes: ABAYE2838

10. L-aspartate oxidase (ASPO2y), EC 1.4.1.21
   L-Aspartate + NADP+ <-> 2 H+ + Iminoaspartate + NADPH  (cytosol)
   Genes: ABAYE2838

11. L-aspartate oxidase (ASPO6), EC 1.4.3.16
   L-Aspartate + O2 -> Hydrogen peroxide + H+ + Iminoaspartate  (cytosol)
   Genes: ABAYE0935

12. Nicotinamidase (NNAM), EC 3.5.1.19
   H2O + Nicotinamide -> Nicotinate + Ammonium  (cytosol)
   Genes: ABAYE0059

13. NAD kinase (NADK), EC 2.7.1.23
   ATP C10H12N5O13P3 + NAD+ -> ADP C10H12N5O10P2 + H+ + NADP+  (cytosol)
   Genes: ABAYE1199

14. NAD(P) transhydrogenase (THD2), EC 1.6.1.1
   2 H+ [extracellular space] + NADH [cytosol] + NADP+ [cytosol] -> 2 H+ [cytosol] + NAD+ [cytosol] + NADPH [cytosol]
   Genes: ABAYE1147

15. NAD diphosphatase (NADDP), EC 3.6.1.22, 3.6.1.9
   H2O + NAD+ -> AMP C10H12N5O7P + 2 H+ + NMN C11H14N2O8P  (cytosol)
   Genes: ABAYE2666

16. Nicotinamide ribonucleotide phosphohydrolase (NMNHYD), EC 3.1.3.-, 3.1.3.5
   H2O + NMN C11H14N2O8P -> Phosphate + N Ribosylnicotinamide C11H15N2O5  (cytosol)
   Genes: ABAYE1047 or ABAYE1886

17. Nicotinamide-nucleotide adenylyltransferase (NMNAT), EC 2.7.7.1, 2.7.7.18
   ATP C10H12N5O13P3 + H+ + NMN C11H14N2O8P -> NAD+ + Diphosphate  (cytosol)
   Genes: ABAYE0916 or ABAYE0916

18. THD1
   NADH + NADP+ -> H+ + NAD+ + NADPH  (cytosol)
   Genes: ABAYE3191 and ABAYE3192 and ABAYE3193 Closed in the default model.

Genes: ABAYE0935, ABAYE3104, ABAYE3823, ABAYE1047, ABAYE1886, ABAYE0102, ABAYE0916, ABAYE2955, ABAYE0059, ABAYE1199, ABAYE1147, ABAYE2838, ABAYE2666, ABAYE3191, ABAYE3192, ABAYE3193